Magnetospirillum magneticum AMB-1 SEED model (ModelSEED/ProjectNotebooks): Branched-Chain Amino Acid Biosynthesis
Organism: Paramagnetospirillum magneticum
12 reactions and 11 genes.

reaction | equation | compartment | EC | gene rule | PMID
3-Isopropylmalate:NAD+ oxidoreductase | NAD + 3-Isopropylmalate <-> NADH + H+ + 2-isopropyl-3-oxosuccinate | cytosol | 1.1.1.85 | peg.3649 | -
(R)-2,3-Dihydroxy-3-methylpentanoate:NADP+ oxidoreductase | NADP + 2,3-Dihydroxy-3-methylvalerate <-> NADPH + H+ + (R)-3-Hydroxy-3-methyl-2-oxopentanoate | cytosol | 1.1.1.86 | peg.3155 | -
(S)-2-Aceto-2-hydroxybutanoate:NADP+ oxidoreductase (isomerizing) | 2-Aceto-2-hydroxybutanoate <-> (R)-3-Hydroxy-3-methyl-2-oxopentanoate | cytosol | 1.1.1.86 | peg.3155 | -
2-Acetolactate methylmutase | ALCTT <-> 2-Oxo-3-hydroxyisovalerate | cytosol | 5.4.99.3 | peg.3155 | -
(R)-2,3-Dihydroxy-3-methylbutanoate:NADP+ oxidoreductase | NADP + 2,3-Dihydroxy-isovalerate <-> NADPH + H+ + 2-Oxo-3-hydroxyisovalerate | cytosol | 1.1.1.86 | peg.3155 | -
3-Isopropylmalate hydro-lyase | 3-Isopropylmalate <-> H2O + 2-Isopropylmaleate | cytosol | 4.2.1.33 | peg.3647 and peg.3648 | -
2-Isopropylmalate hydro-lyase | 2-Isopropylmalate <-> H2O + 2-Isopropylmaleate | cytosol | 4.2.1.33 | peg.3647 and peg.3648 | -
2,3-Dihydroxy-3-methylbutanoate hydro-lyase | 2,3-Dihydroxy-isovalerate -> H2O + 3-Methyl-2-oxobutanoate | cytosol | 4.2.1.9 | peg.2239 | -
3-Carboxy-3-hydroxy-4-methylpentanoate 3-methyl-2-oxobutanoate-lyase | H2O + Acetyl-CoA + 3-Methyl-2-oxobutanoate -> CoA + H+ + 2-Isopropylmalate | cytosol | 2.3.3.13 | (peg.1391) or (peg.1861) or (peg.3115) or (peg.3158) | -
(R)-2,3-Dihydroxy-3-methylpentanoate hydro-lyase | 2,3-Dihydroxy-3-methylvalerate -> H2O + 3MOP | cytosol | 4.2.1.9 | peg.2239 | -
2-Acetolactate pyruvate-lyase (carboxylating) | TPP + ALCTT <-> Pyruvate + 2-Hydroxyethyl-ThPP | cytosol | 2.2.1.6 | peg.3153 and peg.3154 | -
(S)-2-Aceto-2-hydroxybutanoate pyruvate-lyase (carboxylating) | 2-Oxobutyrate + 2-Hydroxyethyl-ThPP <-> TPP + 2-Aceto-2-hydroxybutanoate | cytosol | 2.2.1.6 | peg.3153 and peg.3154 | -

Genes: peg.3153, peg.3154, peg.3647, peg.3648, peg.3649, peg.1391, peg.1861, peg.3115, peg.3158, peg.3155, peg.2239